A KEGG organism pathway
Organism: Chlamydia psittaci 02DC15 (Prokaryotes > Bacteria > Chlamydiota > Chlamydia)
Projected from a reference pathway through KEGG orthologs, so not all of it need apply to this organism.
Only part of this genome's gene assignments is listed here.

[Genes]
CPS0B_1066: dihydrofolate reductase [K00287; EC 1.5.1.3]
CPS0B_0252: serine hydroxymethyltransferase [K00600; EC 2.1.2.1]
CPS0B_1062: 5-formyltetrahydrofolate cyclo-ligase [K01934; EC 6.3.3.2]

This pathway is Folate transport and metabolism - Chlamydia psittaci 02DC15.
KEGG pathway chi04981
Class: Organismal Systems > Digestive system
